Folate Metabolism in Kallipyga gabonensis GM4
Subsystem of EMBL GEMs Kallipyga gabonensis GM4, a genome-scale metabolic model of Kallipyga gabonensis GM4. It holds 12 reactions and 7 genes.
The model file names no subsystems; reactions are grouped by the subsystem or pathway that their identifiers have in BiGG, VMH, KEGG or MetaCyc, so a group may be only a fragment of its pathway.

1. Formimidoyltransferase cyclodeaminase reversible, EC 4.3.1.4
   2 H+ + 5forthf c => 5,10-Methenyltetrahydrofolate + Ammonium  (cytosol)

2. Methenyltetrahydrofolate cyclohydrolase, EC 3.5.4.9
   H2O + 5,10-Methenyltetrahydrofolate <=> 10-Formyltetrahydrofolate + H+  (cytosol)
   Genes: WP_053942680.1 or WP_053943161.1 or WP_053943186.1

3. Methylenetetrahydrofolate dehydrogenase (NADP), EC 1.5.1.5
   5,10-Methylenetetrahydrofolate + NADP+ <=> 5,10-Methenyltetrahydrofolate + NADPH  (cytosol)
   Genes: WP_053943186.1

4. Tetrahydrofolate aminomethyltransferase, EC 2.1.2.10
   H2O + 5,10-Methenyltetrahydrofolate => 5-Formyltetrahydrofolate + H+  (cytosol)

5. Aminomethyltransferase, EC 2.1.2.10
   5-Formyltetrahydrofolate + H+ => H2O + 5,10-Methenyltetrahydrofolate  (cytosol)
   Genes: WP_053942930.1

6. 5 formethyltetrahydrofolate cyclo ligase, EC 6.3.3.2
   5-Formyltetrahydrofolate + ATP => ADP + 5,10-Methenyltetrahydrofolate + Phosphate  (cytosol)
   Genes: WP_053942930.1

7. 5-Formyltetrahydrofolate, EC 2.1.2.5
   5-Formyltetrahydrofolate + L-Glutamate + H+ => 5,6,7,8-Tetrahydrofolate + N-Formyl-L-glutamate  (cytosol)
   Genes: WP_053942679.1

8. Formate-tetrahydrofolate ligase, EC 6.3.4.3
   ATP + Formate + 5,6,7,8-Tetrahydrofolate => 10-Formyltetrahydrofolate + ADP + Phosphate  (cytosol)
   Genes: WP_053943161.1

9. Formimidoyltransferase cyclodeaminase, EC 4.3.1.4
   L-Glutamate + 5forthf c <=> H+ + 5,6,7,8-Tetrahydrofolate + N-Formimidoyl-L-glutamate  (cytosol)
   Genes: WP_053942679.1

10. Glycolaldehyde dehydrogenase, EC 1.2.1.21
   Glycolaldehyde + H2O + NAD+ => Glycolate + 2 H+ + NADH  (cytosol)

11. 2-amino-4-hydroxy-6-hydroxymethyldihydropteridine diphosphokinase
   ATP + 2 Amino 4 hydroxy 6 hydroxymethyl 7 8 dihydropteridine => AMP + H+ + 2 Amino 4 hydroxy 6 hydroxymethyl 7 8 dihydropteridine diphosphate  (cytosol)
   Genes: WP_074017996.1

12. Dihydropteroate synthase, EC 2.5.1.15
   4-Aminobenzoate + 2 Amino 4 hydroxy 6 hydroxymethyl 7 8 dihydropteridine diphosphate => Dihydropteroate + Diphosphate  (cytosol)
   Genes: WP_053942541.1